Propanoate metabolism in Halobacillus halophilus (strain ATCC 35676 / DSM 2266 / JCM 20832 / NBRC 102448/ NCIMB 2269)
Subsystem of Path2Models BMID000000142604, a genome-scale metabolic model of Halobacillus halophilus (strain ATCC 35676 / DSM 2266 / JCM 20832 / NBRC 102448/ NCIMB 2269). It holds 22 reactions and 31 genes.
The model assigns no subsystems; reactions are grouped by the KEGG pathway of their KEGG reaction, so a group may be only a fragment of its pathway. Arrows are two-way because the pipeline did not curate directions.

- methylglyoxal + phosphate ⇌ glycerone phosphate in the intracellular. glycerone-phosphate phosphate-lyase (methylglyoxal-forming) (EC 4.2.3.3), encoded by HBHAL_3260.
- H(+) + malonyl-CoA(5-) + ADP + phosphate ⇌ acetyl-CoA(4-) + ATP + bicarbonate in the intracellular. Acetyl-CoA:carbon-dioxide ligase (ADP-forming) (EC 6.4.1.2), encoded by HBHAL_3165 or HBHAL_3166 or HBHAL_3480 or HBHAL_3481 or HBHAL_3764 or HBHAL_3765.
- H(+) + (S)-methylmalonyl-CoA(5-) + ADP + phosphate ⇌ ATP + bicarbonate + propionyl-CoA(4-) in the intracellular. Propanoyl-CoA:carbon-dioxide ligase (ADP-forming) (EC 6.4.1.3), encoded by HBHAL_3445.
- CoA + NAD(+) + (S)-methylmalonate semialdehyde ⇌ NADH(2-) + CO(2) + propionyl-CoA(4-) in the intracellular. (S)-Methylmalonate semialdehyde:NAD+ oxidoreductase (CoA-propanoylating) (EC 1.2.1.27), encoded by HBHAL_2641.
- CoA + 3-oxopropanoate + NAD(+) ⇌ NADH(2-) + CO(2) + acetyl-CoA(4-) in the intracellular. 3-Oxopropanoate:NAD+ oxidoreductase (decarboxylating, CoA-acetylating) (EC 1.2.1.-, 1.2.1.18, 1.2.1.27), encoded by HBHAL_2641.
- CoA + acetoacetyl-CoA(4-) ⇌ 2 acetyl-CoA(4-) in the intracellular. Acetyl-CoA:acetyl-CoA C-acetyltransferase (EC 2.3.1.16, 2.3.1.9), encoded by HBHAL_1530 or HBHAL_1543 or HBHAL_2033 or HBHAL_4642.
- CO(2) + acetyl-CoA(4-) + NADPH ⇌ CoA + 3-oxopropanoate + NADP(+) in the intracellular. 3-Oxopropanoate:NADP+ oxidoreductase (decarboxylating, CoA-acetylating) (EC 1.2.1.-, 1.2.1.18), encoded by HBHAL_2641.
- 3-oxopropanoate + L-glutamate ⇌ beta-alanine zwitterion + 2-oxoglutarate in the intracellular. beta-alanine:2-oxoglutarate aminotransferase (EC 2.6.1.19, 2.6.1.55), encoded by HBHAL_1239 or HBHAL_1908 or HBHAL_2393.
- 3-oxopropanoate + L-alanine zwitterion ⇌ beta-alanine zwitterion + pyruvate in the intracellular. L-Alanine:3-oxopropanoate aminotransferase (EC 2.6.1.18), encoded by HBHAL_1239 or HBHAL_1908 or HBHAL_2393.
- H(+) + malonyl-CoA(5-) + NADPH ⇌ CoA + 3-oxopropanoate + NADP(+) in the intracellular. 3-oxopropanoate:NADP+ oxidoreductase (CoA-malonylating) (EC 1.2.1.-, 1.2.1.18, 1.2.1.75), encoded by HBHAL_2641.
- acetoacetate + acetyl-CoA(4-) ⇌ acetoacetyl-CoA(4-) + acetate in the intracellular. Acetoacetyl-CoA:acetate CoA-transferase (EC 2.8.3.8), encoded by HBHAL_4176.
- H(+) + NADH(2-) + (R)-methylmalonyl-CoA(5-) ⇌ CoA + NAD(+) + (S)-methylmalonate semialdehyde in the intracellular. 3-Oxopropanoate:NAD+ oxidoreductase (decarboxylating, CoA-acetylating) (EC 1.2.1.18), encoded by HBHAL_2641.
- H(+) + NADH(2-) + 2-oxobutanoate ⇌ 2-hydroxybutyrate + NAD(+) in the intracellular. 2-Hydroxybutyrate:NAD+ oxidoreductase (EC 1.1.1.27), encoded by HBHAL_3524 or HBHAL_4261.
- CoA + propanoyl phosphate ⇌ propionyl-CoA(4-) + phosphate in the intracellular. propanoyl-CoA:phosphate propanoyltransferase (EC 2.3.1.8, 2.3.1.n10), encoded by HBHAL_4658.
- formate + propionyl-CoA(4-) ⇌ CoA + 2-oxobutanoate in the intracellular. propanoyl-CoA:formate C-propanoyltransferase (EC 2.3.1.54), encoded by HBHAL_2972.
- H(+) + AMP + propionyl-CoA(4-) ⇌ CoA + propanoyl-AMP(1-) in the intracellular. Propionyladenylate:CoA propionyltransferase (EC 6.2.1.1, 6.2.1.17), encoded by HBHAL_1028 or HBHAL_1873 or HBHAL_3170.
- H(+) + ATP + propionate ⇌ diphosphate(3-) + propanoyl-AMP(1-) in the intracellular. ATP:propanoate adenylyltransferase (EC 2.8.3.1, 6.2.1.1, 6.2.1.17), encoded by HBHAL_1028 or HBHAL_1873 or HBHAL_3170.
- ATP + propionate ⇌ propanoyl phosphate + ADP in the intracellular. ATP:propanoate phosphotransferase (EC 2.7.2.1, 2.7.2.15), encoded by HBHAL_3788.
- ADP + phosphate + succinyl-CoA(5-) ⇌ CoA + succinate(2-) + ATP in the intracellular. Succinate:CoA ligase (ADP-forming) (EC 6.2.1.4, 6.2.1.5), encoded by HBHAL_3021 or HBHAL_3022.
- H(+) + CoA + succinate(2-) + GTP ⇌ GDP(2-) + phosphate + succinyl-CoA(5-) in the intracellular. Succinate:CoA ligase (GDP-forming) (EC 6.2.1.4), encoded by HBHAL_3021 or HBHAL_3022.
- succinyl-CoA(5-) ⇌ (R)-methylmalonyl-CoA(5-) in the intracellular. (R)-Methylmalonyl-CoA CoA-carbonylmutase (EC 5.4.99.2), encoded by HBHAL_3446 or HBHAL_3447 or HBHAL_4636.
- (R)-methylmalonyl-CoA(5-) ⇌ (S)-methylmalonyl-CoA(5-) in the intracellular. Methylmalonyl-CoA epimerase (EC 5.1.99.1), encoded by HBHAL_1200.